One subsystem of 2775506928_genes (wtscott31/megasphaera-mjr8396c-gem), a genome-scale metabolic model of Megasphaera sp. MJR8396C: 11 reactions and 7 genes.

- H2O + 2 ATP + L-Glutamine + H2CO3 => Phosphate + 2 H+ + 2 ADP + L-Glutamate + Carbamoylphosphate in the cytosol. hydrogen-carbonate:L-glutamine amido-ligase (ADP-forming, carbamate-phosphorylating) (EC 6.3.5.5), encoded by 2776381328 and 2776381329.
- Carbamoylphosphate + L-Aspartate <=> Phosphate + H+ + N-Carbamoyl-L-aspartate in the cytosol. Carbamoyl-phosphate:L-aspartate carbamoyltransferase (EC 2.1.3.2), encoded by 2776381326.
- H2O + S-Dihydroorotate <=> H+ + N-Carbamoyl-L-aspartate in the cytosol. (S)-Dihydroorotate amidohydrolase (EC 3.5.2.3), encoded by 2776381327.
- NH3 + 2 ATP + H2CO3 => Phosphate + 2 H+ + 2 ADP + Carbamoylphosphate in the cytosol. rxn07456 (EC 6.3.5.5), encoded by 2776381328 and 2776381329.
- S-Dihydroorotate + Ubiquinone-8 => Orotate + Ubiquinol-8 in the cytosol. (S)-dihydroorotate:quinone oxidoreductase (EC 1.3.98.1), no gene assigned.
- PRPP + Orotate => PPi + H+ + Orotidylic acid in the cytosol. Orotidine-5'-phosphate:diphosphate phospho-alpha-D-ribosyl-transferase (EC 2.4.2.10), encoded by 2776381321.
- H+ + Orotidylic acid => CO2 + UMP in the cytosol. orotidine-5'-phosphate carboxy-lyase (UMP-forming) (EC 4.1.1.23), encoded by 2776381320.
- S-Dihydroorotate + Menaquinone 8 => Orotate + Menaquinol 8 in the cytosol. dihydroorotic acid (menaquinone-8) (EC 1.3.98.1), encoded by 2776382235.
- PRPP + 5-FU => PPi + 5-Fluorouridine monophosphate in the cytosol. 5-fluorouridine monophosphate:diphosphate phospho-alpha-D-ribosyl-transferase (EC 2.4.2.10), encoded by 2776381321.
- Fumarate + S-Dihydroorotate => Succinate + Orotate in the cytosol. Fumarate dependent DHORD (EC 1.3.98.1), encoded by 2776382235.
- O2 + S-Dihydroorotate => H2O2 + Orotate in the cytosol. Dihydroorotate dehydrogenase (EC 1.3.98.1), encoded by 2776382235.

Subsystem: UMP biosynthesis II